Catabolism of benzyl esters into benzoates (areCBA operon) (SMP0536602)

Organism: Methyloversatilis universalis FAM5
Category: Metabolite Pathway / Metabolic
Propagated by homology from SMP0290485

Summary:
The areCBA operon in Acinetobacter sp. strain ADP1 is activated in response to the presence of aromatic compounds, particularly benzyl acetate, which diffuses into the bacterial cell when its extracellular concentration reaches a threshold level. Upon entry into the cell, benzyl acetate serves as an inducer that triggers the transcriptional activation of the operon through the action of the regulatory protein AreR. AreR, a member of the NtrC/XylR family, binds to specific regulatory sequences located upstream of the promoter region of the areCBA operon, enhancing the RNA polymerase recruitment and initiation of transcription. The operon comprises three genes: areA, areB, and areC. The AreA protein, an esterase, catalyzes the hydrolysis of benzyl acetate, converting it into benzyl alcohol and acetic acid, thereby initiating the degradation process. Subsequently, the alcohol is converted into benzaldehyde by the action of AreB, an alcohol dehydrogenase, which facilitates the oxidation of benzyl alcohol to its corresponding aldehyde. Finally, AreC, a dehydrogenase, further processes benzaldehyde into salicylate, which integrates into the β-ketoadipate pathway for subsequent degradation, allowing the bacteria to utilize these aromatic compounds as carbon sources. This structured sequence of reactions, coupled with AreR's regulatory function, ensures efficient catabolism of benzyl alkanoates, allowing Acinetobacter sp. strain ADP1 to thrive in environments rich in these compounds. The coordinate induction of the areCBA operon through AreR exemplifies a finely tuned mechanism that responds dynamically to environmental cues, ultimately facilitating the bacterium's adaptability and metabolic versatility.